Path2Models BMID000000140813: Inositol phosphate metabolism
Organism: Thermotoga thermarum DSM 5069
8 reactions and 8 genes.
The model assigns no subsystems; reactions are grouped by the KEGG pathway of their KEGG reaction, so a group may be only a fragment of its pathway. Arrows are two-way because the pipeline did not curate directions.

1. D-glyceraldehyde-3-phosphate aldose-ketose-isomerase (MNXR5115_i), EC 5.3.1.1
   glycerone phosphate ⇌ D-glyceraldehyde 3-phosphate  (intracellular)
   Genes: Theth_0581 or MetaCyc_GHXV_594_MONOMER

2. myo-Inositol:NAD+ 2-oxidoreductase (MNXR3109_i), EC 1.1.1.18
   H(+) + NADH(2-) + 2,4,6/3,5-pentahydroxycyclohexanone ⇌ myo-inositol + NAD(+)  (intracellular)
   Genes: Theth_1086

3. 1D-myo-Inositol 3-phosphate phosphohydrolase (MNXR3546_i), EC 3.1.3.25
   H2O + 1D-myo-inositol 3-phosphate(2-) ⇌ myo-inositol + phosphate  (intracellular)
   Genes: Theth_1856 or Theth_2012 or MetaCyc_GHXV_1892_MONOMER or MetaCyc_GHXV_2060_MONOMER

4. 1D-myo-Inositol 4-phosphate phosphohydrolase (MNXR3547_i), EC 3.1.3.25
   H2O + 1D-myo-inositol 4-phosphate(2-) ⇌ myo-inositol + phosphate  (intracellular)
   Genes: Theth_1856 or Theth_2012

5. 1D-myo-Inositol 1-phosphate phosphohydrolase (MNXR3542_i), EC 3.1.3.25
   H2O + 1D-myo-inositol 1-phosphate(2-) ⇌ myo-inositol + phosphate  (intracellular)
   Genes: Theth_1856 or Theth_2012 or MetaCyc_GHXV_1892_MONOMER or MetaCyc_GHXV_2060_MONOMER

6. D-chiro-inositol:NAD+ oxidoreductase (MNXR36685_i), EC 1.1.1.18, 1.1.1.n6
   H(+) + NADH(2-) + 2D-2,3,5/4,6-pentahydroxycyclohexanone ⇌ 1D-chiro-inositol + NAD(+)  (intracellular)
   Genes: Theth_1086

7. R09952 (MNXR36686_i), EC 5.3.99.-, 5.3.99.n1
   2,4,6/3,5-pentahydroxycyclohexanone ⇌ 2D-2,3,5/4,6-pentahydroxycyclohexanone  (intracellular)
   Genes: Theth_1106

8. 1D-myo-inositol-3-phosphate lyase (isomerizing) (MNXR60386_i), EC 5.5.1.4
   beta-D-glucose 6-phosphate(2-) ⇌ 1D-myo-inositol 3-phosphate(2-)  (intracellular)

Genes: Theth_0581, MetaCyc_GHXV_594_MONOMER, Theth_1856, Theth_2012, MetaCyc_GHXV_1892_MONOMER, MetaCyc_GHXV_2060_MONOMER, Theth_1086, Theth_1106